Solanum_lycopersicum_SEED_model (dengxiao01/model_contorl): superpathway of branched chain amino acid biosynthesis
Organism: Solanum lycopersicum
4 reactions and 4 genes.
The model file names no subsystems; reactions are grouped by the subsystem or pathway that their identifiers have in BiGG, VMH, KEGG or MetaCyc, so a group may be only a fragment of its pathway.

1. acetohydroxy acid reductoisomerase d0 (rxn19027_d0), EC 1.1.1.86
   NADP + 2,3-dihydroxy-isovalerate <-> NADPH + H+ + (2S)-2-hydroxy-2-methyl-3-oxobutanoate  (stroma_0)
   Genes: Solyc12g010840.1.1 or Solyc07g053280.2.1

2. 2,3-dihydroxy-3-methylvalerate dehydrogenase (isomerizing) (rxn19029_d0), EC 1.1.1.86
   NADP + 2,3-Dihydroxy-3-methylvalerate <-> NADPH + H+ + 2-Aceto-2-hydroxybutanoate  (stroma_0)
   Genes: Solyc12g010840.1.1 or Solyc07g053280.2.1

3. alpha beta dihydroxyisovalerate dehydratase (rxn19544_c0), EC 4.2.1.9
   2,3-dihydroxy-isovalerate -> H2O + 3-Methyl-2-oxobutanoate  (cytosol_0)
   Genes: Solyc05g053540.2.1 or Solyc12g043020.1.1

4. alpha beta dihydroxyisovalerate dehydratase d0 (rxn19544_d0), EC 4.2.1.9
   2,3-dihydroxy-isovalerate -> H2O + 3-Methyl-2-oxobutanoate  (stroma_0)
   Genes: Solyc05g053540.2.1 or Solyc12g043020.1.1

Genes: Solyc12g010840.1.1, Solyc07g053280.2.1, Solyc05g053540.2.1, Solyc12g043020.1.1